Path2Models BMID000000140838: Starch and sucrose metabolism
Organism: Coprothermobacter proteolyticus (strain ATCC 35245 / DSM 5265 / BT)
10 reactions and 13 genes.
The model assigns no subsystems; reactions are grouped by the KEGG pathway of their KEGG reaction, so a group may be only a fragment of its pathway. Arrows are two-way because the pipeline did not curate directions.

1. alpha-D-Glucose 6-phosphate ketol-isomerase, EC 5.3.1.9
   beta-D-fructofuranose 6-phosphate(2-) <=> alpha-D-glucose 6-phosphate(2-)  (intracellular)
   Genes: COPRO5265_1302

2. alpha-D-Glucose 1-phosphate 1,6-phosphomutase, EC 5.4.2.10, 5.4.2.2, 5.4.2.5, 5.4.2.6, 5.4.2.8
   alpha-D-glucose 6-phosphate(2-) <=> alpha-D-glucose 1-phosphate(2-)  (intracellular)
   Genes: COPRO5265_0166 or MetaCyc_GH7M_164_MONOMER

3. ATP:alpha-D-glucose-1-phosphate adenylyltransferase, EC 2.7.7.27
   H(+) + ATP + alpha-D-glucose 1-phosphate(2-) <=> diphosphate(3-) + ADP-D-glucose  (intracellular)
   Genes: COPRO5265_1135 or COPRO5265_1136 or MetaCyc_GH7M_1126_MONOMER or MetaCyc_GH7M_1127_MONOMER

4. ADP-glucose:1,4-alpha-D-glucan 4-alpha-D-glucosyltransferase, EC 2.4.1.21
   linear maltodextrin + ADP <=> ADP-D-glucose + linear maltodextrin  (intracellular)
   Genes: COPRO5265_1309

5. 1,4-alpha-D-Glucan:orthophosphate alpha-D-glucosyltransferase, EC 2.4.1.1
   linear maltodextrin + alpha-D-glucose 1-phosphate(2-) <=> starch + phosphate  (intracellular)
   Genes: COPRO5265_1341

6. ADP-glucose: D-glucose 1-alpha-D-glucosyltransferase, EC 2.4.1.245
   H(+) + alpha,alpha-trehalose + ADP <=> D-glucopyranose + ADP-D-glucose  (intracellular)
   Genes: COPRO5265_1552

7. ATP:alpha-D-glucose 6-phosphotransferase, EC 2.7.1.1, 2.7.1.2
   H(+) + alpha-D-glucose 6-phosphate(2-) + ADP <=> ATP + alpha-D-glucose  (intracellular)
   Genes: COPRO5265_0581

8. alpha-D-Glucose 6-phosphate phosphohydrolase, EC 3.1.3.9
   H2O + alpha-D-glucose 6-phosphate(2-) <=> phosphate + alpha-D-glucose  (intracellular)
   Genes: COPRO5265_0581

9. UDP-glucose:NAD+ 6-oxidoreductase, EC 1.1.1.22
   H2O + UDP-D-glucose(2-) + 2 NAD(+) <=> 3 H(+) + 2 NADH(2-) + UDP-alpha-D-glucuronate(3-)  (intracellular)
   Genes: COPRO5265_0430 or MetaCyc_GH7M_425_MONOMER

10. beta-D-Glucose 1-phosphate 1,6-phosphomutase, EC 5.4.2.6
   beta-D-glucose 1-phosphate(2-) <=> beta-D-glucose 6-phosphate(2-)  (intracellular)